One subsystem of Sacccaromyces (27410/group-assignment-2021-Group-69420-lycopene-production-in-S.cerevisiae), a genome-scale metabolic model of an organism or community that the file does not name: 67 reactions and 49 genes.
The model file names no subsystems; reactions are grouped by the subsystem or pathway that their identifiers have in BiGG, VMH, KEGG or MetaCyc, so a group may be only a fragment of its pathway.

1. 2 Phosphoglycolate transport inout via proton symport
   H+ [extracellular space] + 2-Phosphoglycolate [extracellular space] <=> 2-Phosphoglycolate [cytosol] + H+ [cytosol]

2. 5 Methylthio D ribose transport inout via proton symport
   5-Methylthio-D-ribose [extracellular space] + H+ [extracellular space] <=> 5-Methylthio-D-ribose [cytosol] + H+ [cytosol]

3. Adenosine transport in via proton symport
   Adenosine [extracellular space] + H+ [extracellular space] => Adenosine [cytosol] + H+ [cytosol]
   Genes: NP_009380.1

4. L-arabinose transport via proton symport
   L-Arabinose [extracellular space] + H+ [extracellular space] <=> L-Arabinose [cytosol] + H+ [cytosol]
   Genes: NP_116613.1

5. L asparagine reversible transport via proton symport
   L-Asparagine [extracellular space] + H+ [extracellular space] <=> L-Asparagine [cytosol] + H+ [cytosol]
   Genes: NP_009905.3 or NP_010796.1 or NP_012965.3 or NP_015058.1

6. L aspartate reversible transport via proton symport
   L-Aspartate [extracellular space] + H+ [extracellular space] <=> L-Aspartate [cytosol] + H+ [cytosol]
   Genes: NP_012965.3 or NP_015058.1 or NP_116600.1

7. R R  butanediol transport
   R R 2 3 Butanediol [cytosol] <=> R R 2 3 Butanediol [extracellular space]

8. Calcium efflux  via ABC system, EC 3.6.3, 3.6.3.8
   ATP [cytosol] + Calcium [cytosol] + H2O [cytosol] => ADP [cytosol] + H+ [cytosol] + Phosphate [cytosol] + Calcium [extracellular space]
   Genes: NP_011348.1

9. Calcium transport inout via proton antiporter
   Calcium [cytosol] + H+ [extracellular space] <=> H+ [cytosol] + Calcium [extracellular space]
   Genes: NP_014078.1

10. Cellobiose transport via ATP transporter
   ATP [cytosol] + H2O [cytosol] + Cellobiose [extracellular space] => ADP [cytosol] + H+ [cytosol] + Phosphate [cytosol] + Cellobiose [cytosol]
   Genes: NP_013350.1

11. Cytosine transport in via proton symport
   Cytosine [extracellular space] + H+ [extracellular space] => Cytosine [cytosol] + H+ [cytosol]
   Genes: NP_010976.1 or NP_010981.3 or NP_010982.1 or NP_011329.1

12. Cytidine transport in via proton symport
   Cytidine [extracellular space] + H+ [extracellular space] => Cytidine [cytosol] + H+ [cytosol]
   Genes: NP_009380.1

13. Dodecanoate transport via proton symport
   Dodecanoate (n-C12:0) [periplasm] + H+ [periplasm] => Dodecanoate (n-C12:0) [cytosol] + H+ [cytosol]

14. D-serine transport via proton symport
   H+ [extracellular space] + D-Serine [extracellular space] <=> H+ [cytosol] + D-Serine [cytosol]

15. Iron (II) transport via ABC system
   ATP [cytosol] + H2O [cytosol] + Fe2+ [extracellular space] => ADP [cytosol] + Fe2+ [cytosol] + H+ [cytosol] + Phosphate [cytosol]
   Genes: NP_009364.1 or NP_010921.1 or NP_011689.1 or NP_012038.2

16. Iron (III) transport via ABC system, EC 3.6.3.30
   ATP [cytosol] + H2O [cytosol] + Fe3+ [extracellular space] => ADP [cytosol] + Fe3+ [cytosol] + H+ [cytosol] + Phosphate [cytosol]
   Genes: NP_010376.3

17. Ferric iron uptake, plasma membrane
   Fe3+ [extracellular space] => Fe3+ [cytosol]
   Genes: NP_011072.1 or NP_116612.1

18. Iron  III  dicitrate transport via ABC system
   ATP [cytosol] + H2O [cytosol] + 2 Citrate [extracellular space] + Fe3+ [extracellular space] => ADP [cytosol] + 2 Citrate [cytosol] + Fe3+ [cytosol] + H+ [cytosol] + Phosphate [cytosol]
   Genes: NP_010376.3

19. Formate transport in via proton symport
   Formate [extracellular space] + H+ [extracellular space] => Formate [cytosol] + H+ [cytosol]
   Genes: NP_011855.1

20. D galactose transport in via proton symport
   D-Galactose [extracellular space] + H+ [extracellular space] => D-Galactose [cytosol] + H+ [cytosol]
   Genes: NP_010825.3 or NP_012316.1 or NP_013182.1 or NP_014081.1 or NP_014486.1 or NP_116613.1 or NP_116644.1

21. Galactitol transport via PEP:Pyr PTS
   Phosphoenolpyruvate [cytosol] + Galactitol [extracellular space] => Galactitol 1-phosphate [cytosol] + Pyruvate [cytosol]

22. D-glucose transport via ABC system, EC 3.6.3.17
   ATP [cytosol] + H2O [cytosol] + D-Glucose [extracellular space] => ADP [cytosol] + D-Glucose [cytosol] + H+ [cytosol] + Phosphate [cytosol]
   Genes: NP_010376.3

23. L glutamate transport via proton symport  reversible
   L-Glutamate [extracellular space] + H+ [extracellular space] <=> L-Glutamate [cytosol] + H+ [cytosol]
   Genes: NP_009905.3 or NP_010825.3 or NP_012965.3 or NP_015058.1 or NP_116600.1

24. Glycerol 3 phosphate transport in via proton symport
   Glycerol 3-phosphate [extracellular space] + H+ [extracellular space] => Glycerol 3-phosphate [cytosol] + H+ [cytosol]
   Genes: NP_014951.4

25. Sn-Glycerol 3-phosphate transport via ABC system, EC 3.6.3.20
   ATP [cytosol] + H2O [cytosol] + Glycerol 3-phosphate [extracellular space] => ADP [cytosol] + Glycerol 3-phosphate [cytosol] + H+ [cytosol] + Phosphate [cytosol]
   Genes: NP_010376.3

26. Hexadecanoate transport via proton symport
   H+ [periplasm] + Hexadecanoate (n-C16:0) [periplasm] => H+ [cytosol] + Hexadecanoate (n-C16:0) [cytosol]

27. L histidine reversible transport via proton symport
   H+ [extracellular space] + L-Histidine [extracellular space] <=> H+ [cytosol] + L-Histidine [cytosol]
   Genes: NP_009625.1 or NP_009905.3 or NP_011707.1 or NP_012965.3

28. Ydroxyphenylacetate transport in via proton symporter
   H+ [extracellular space] + 4-Hydroxyphenylacetate [extracellular space] <=> H+ [cytosol] + 4-Hydroxyphenylacetate [cytosol]
   Genes: NP_012100.1

29. L isoleucine reversible transport via proton symport
   H+ [extracellular space] + L-Isoleucine [extracellular space] <=> H+ [cytosol] + L-Isoleucine [cytosol]
   Genes: NP_009624.4 or NP_009625.1 or NP_009905.3 or NP_010331.3 or NP_012965.3

30. Inositol transport in via ABC transport
   ATP [cytosol] + H2O [cytosol] + Myo-Inositol [extracellular space] => ADP [cytosol] + H+ [cytosol] + Myo-Inositol [cytosol] + Phosphate [cytosol]
   Genes: NP_010376.3

31. Inositol transport in via proton symport
   H+ [extracellular space] + Myo-Inositol [extracellular space] <=> H+ [cytosol] + Myo-Inositol [cytosol]
   Genes: NP_010785.1 or NP_011411.3 or NP_014538.2

32. L leucine reversible transport via proton symport
   H+ [extracellular space] + L-Leucine [extracellular space] <=> H+ [cytosol] + L-Leucine [cytosol]
   Genes: NP_009624.4 or NP_009625.1 or NP_009905.3 or NP_010331.3 or NP_010796.1 or NP_012965.3

33. Maltose transport via ABC system, EC 3.6.3.19
   ATP [cytosol] + H2O [cytosol] + Maltose [extracellular space] => ADP [cytosol] + H+ [cytosol] + Maltose [cytosol] + Phosphate [cytosol]
   Genes: NP_010376.3

34. Maltohexaose transport via ABC system
   ATP [cytosol] + H2O [cytosol] + Maltohexaose [extracellular space] => ADP [cytosol] + H+ [cytosol] + Maltohexaose [cytosol] + Phosphate [cytosol]
   Genes: NP_010376.3

35. Maltotriose transport via ABC system, EC 3.6.3
   ATP [cytosol] + H2O [cytosol] + Maltotriose [extracellular space] => ADP [cytosol] + H+ [cytosol] + Maltotriose [cytosol] + Phosphate [cytosol]
   Genes: NP_010376.3

36. Magnesium transport in/out via permease (no H+)
   Magnesium [extracellular space] => Magnesium [cytosol]
   Genes: NP_012859.1 or NP_014511.1

37. Manganese transport via ABC system, EC 3.6.3.35
   ATP [cytosol] + H2O [cytosol] + Mn2+ [extracellular space] => ADP [cytosol] + H+ [cytosol] + Mn2+ [cytosol] + Phosphate [cytosol]
   Genes: NP_010376.3 or NP_010953.1 or NP_013350.1

38. Manganese transport in via proton symport
   H+ [extracellular space] + Mn2+ [extracellular space] => H+ [cytosol] + Mn2+ [cytosol]
   Genes: NP_013134.1

39. Nitrate transport in via proton symport
   Nitrate [cytosol] + H+ [extracellular space] => H+ [cytosol] + Nitrate [extracellular space]

40. Octadecanoate transport via proton symport
   H+ [periplasm] + Octadecanoate (n-C18:0) [periplasm] => H+ [cytosol] + Octadecanoate (n-C18:0) [cytosol]

41. Octadecenoate transport via proton symport
   H+ [periplasm] + Octadecenoate (n-C18:1) [periplasm] => H+ [cytosol] + Octadecenoate (n-C18:1) [cytosol]

42. L phenylalanine reversible transport via proton symport
   H+ [extracellular space] + L-Phenylalanine [extracellular space] <=> H+ [cytosol] + L-Phenylalanine [cytosol]
   Genes: NP_009624.4 or NP_009905.3 or NP_010331.3 or NP_012965.3 or NP_014622.1

43. Phosphate transport via ABC system, EC 3.6.3.27
   ATP [cytosol] + H2O [cytosol] + Phosphate [extracellular space] => ADP [cytosol] + H+ [cytosol] + 2 Phosphate [cytosol]
   Genes: NP_014384.3

44. Phosphate transport in/out via three Na+ symporter
   3 Sodium [extracellular space] + Phosphate [extracellular space] => 3 Sodium [cytosol] + Phosphate [cytosol]

45. Raffinose transport in via proton symport
   H+ [extracellular space] + Raffinose [extracellular space] => H+ [cytosol] + Raffinose [cytosol]

46. L serine reversible transport via proton symport
   H+ [extracellular space] + L-Serine [extracellular space] <=> H+ [cytosol] + L-Serine [cytosol]
   Genes: NP_009905.3 or NP_010796.1 or NP_012965.3 or NP_015058.1 or NP_116600.1

47. Sulfate transport in via proton symport
   H+ [extracellular space] + Sulfate [extracellular space] => H+ [cytosol] + Sulfate [cytosol]
   Genes: NP_015328.1

48. Sulfur diffusion
   Sulfur [extracellular space] <=> Sulfur [cytosol]
   Genes: none (spontaneous)

49. Sucrose transport via PEP:Pyr PTS
   Phosphoenolpyruvate [cytosol] + Sucrose [extracellular space] => Pyruvate [cytosol] + Sucrose 6-phosphate [cytosol]

50. Taurine transport via ABC system, EC 3.6.3.36
   ATP [cytosol] + H2O [cytosol] + Taurine [extracellular space] => ADP [cytosol] + H+ [cytosol] + Phosphate [cytosol] + Taurine [cytosol]

51. L threonine reversible transport via proton symport
   H+ [extracellular space] + L-Threonine [extracellular space] <=> H+ [cytosol] + L-Threonine [cytosol]
   Genes: NP_009625.1 or NP_009905.3 or NP_010796.1 or NP_012965.3

52. Trehalose  transport via ABC system
   ATP [cytosol] + H2O [cytosol] + Trehalose [extracellular space] => ADP [cytosol] + H+ [cytosol] + Phosphate [cytosol] + Trehalose [cytosol]
   Genes: NP_010376.3

53. L tryptophan reversible transport via proton symport
   H+ [extracellular space] + L-Tryptophan [extracellular space] <=> H+ [cytosol] + L-Tryptophan [cytosol]
   Genes: NP_009624.4 or NP_009625.1 or NP_010331.3 or NP_012965.3 or NP_014622.1

54. Tetradecanoate transport via proton symport
   H+ [periplasm] + Tetradecanoate (n-C14:0) [periplasm] => H+ [cytosol] + Tetradecanoate (n-C14:0) [cytosol]

55. L tyrosine reversible transport via proton symport
   H+ [extracellular space] + L-Tyrosine [extracellular space] <=> H+ [cytosol] + L-Tyrosine [cytosol]
   Genes: NP_009624.4 or NP_009625.1 or NP_009905.3 or NP_010331.3 or NP_012965.3 or NP_014622.1

56. Uracil transport in via proton symport
   H+ [extracellular space] + Uracil [extracellular space] => H+ [cytosol] + Uracil [cytosol]
   Genes: NP_009577.1

57. L valine reversible transport via proton symport
   H+ [extracellular space] + L-Valine [extracellular space] <=> H+ [cytosol] + L-Valine [cytosol]
   Genes: NP_009624.4 or NP_009625.1 or NP_009905.3 or NP_010331.3 or NP_012965.3

58. D-xylose transport via ABC system
   ATP [cytosol] + H2O [cytosol] + D-Xylose [extracellular space] => ADP [cytosol] + H+ [cytosol] + Phosphate [cytosol] + D-Xylose [cytosol]
   Genes: NP_010376.3

59. D-xylose transport in via proton symport
   H+ [extracellular space] + D-Xylose [extracellular space] => H+ [cytosol] + D-Xylose [cytosol]
   Genes: NP_009800.1 or NP_116613.1

60. Cobalt transport via ABC system
   ATP [cytosol] + H2O [cytosol] + Co2+ [extracellular space] => ADP [cytosol] + Co2+ [cytosol] + H+ [cytosol] + Phosphate [cytosol]
   Genes: NP_010376.3 or NP_116625.1

61. Cobalt (Co+2) transport via diffusion (extracellular to cytoplasm)
   Co2+ [cytosol] <=> Co2+ [extracellular space]
   Genes: NP_012859.1

62. Copper export via ATPase, EC 3.6.3.4
   ATP [cytosol] + Cu2+ [cytosol] + H2O [cytosol] => ADP [cytosol] + H+ [cytosol] + Phosphate [cytosol] + Cu2+ [extracellular space]
   Genes: NP_010556.1

63. Copper transport via ABC system, EC 3.6.3.4
   ATP [cytosol] + H2O [cytosol] + Cu2+ [extracellular space] => ADP [cytosol] + Cu2+ [cytosol] + H+ [cytosol] + Phosphate [cytosol]

64. D-ribose transport via ABC system, EC 3.6.3.17
   ATP [cytosol] + H2O [cytosol] + D-Ribose [extracellular space] => ADP [cytosol] + H+ [cytosol] + Phosphate [cytosol] + D-Ribose [cytosol]
   Genes: NP_010376.3

65. D ribose transport out via ABC system
   ATP [cytosol] + H2O [cytosol] + D-Ribose [cytosol] => ADP [cytosol] + H+ [cytosol] + Phosphate [cytosol] + D-Ribose [extracellular space]
   Genes: NP_010376.3

66. Zinc transport out via antiport
   Zinc [cytosol] + H+ [extracellular space] + Potassium [extracellular space] => H+ [cytosol] + Potassium [cytosol] + Zinc [extracellular space]
   Genes: NP_013970.1

67. Zinc transport via ABC system, EC 3.6.3.5
   ATP [cytosol] + H2O [cytosol] + Zinc [extracellular space] => ADP [cytosol] + H+ [cytosol] + Phosphate [cytosol] + Zinc [cytosol]
   Genes: NP_010376.3 or NP_010953.1 or NP_014384.3

Genes: NP_009380.1, NP_116613.1, NP_009905.3, NP_010796.1, NP_012965.3, NP_015058.1, NP_116600.1, NP_011348.1, NP_014078.1, NP_013350.1, NP_010376.3, NP_116625.1, NP_012859.1, NP_010976.1, NP_010981.3, NP_010982.1, NP_011329.1, NP_010556.1, NP_009364.1, NP_010921.1, NP_011689.1, NP_012038.2, NP_011072.1, NP_116612.1, NP_011855.1, NP_010825.3, NP_012316.1, NP_013182.1, NP_014081.1, NP_014486.1, NP_116644.1, NP_014951.4, NP_009625.1, NP_011707.1, NP_012100.1, NP_009624.4, NP_010331.3, NP_010785.1, NP_011411.3, NP_014538.2, NP_014511.1, NP_010953.1, NP_013134.1, NP_014622.1, NP_014384.3, NP_015328.1, NP_009577.1, NP_009800.1, NP_013970.1

Subsystem: Transport